L-methionine biosynthesis I in an organism or community that the file does not name
Subsystem of L_lactis_NZ9000 (DriesClose/Validation-PaRMMoSaHN), a genome-scale metabolic model of an organism or community that the file does not name. It holds 20 reactions and 5 genes.

1. Succinyl-CoA:L-homoserine O-succinyltransferase (rxn01304_c0), EC 2.3.1.46
   Succinyl-CoA + L-Homoserine → CoA + O-Succinyl-L-homoserine  (cytosol)
   Genes: KDHFCO_11360
   KEGG R01777; MetaNetX MNXR100741

2. O-Succinyl-L-homoserine succinate-lyase (adding cysteine) (rxn01816_c0), EC 2.5.1.48
   H+ + Succinate + Cystathionine ⇌ L-Cysteine + O-Succinyl-L-homoserine  (cytosol)
   Genes: KDHFCO_00490 or KDHFCO_09215 or KDHFCO_11355
   KEGG R02508; MetaNetX MNXR107552

3. L-Cysteine hydrogen-sulfide-lyase (deaminating; pyruvate-forming) (rxn00566_c0), EC 4.4.1.1, 4.2.1.15
   H2O + L-Cysteine → H+ + Pyruvate + NH3 + H2S  (cytosol)
   Genes: KDHFCO_00490 or KDHFCO_09215 or KDHFCO_11355
   KEGG R00782; MetaNetX MNXR96994

4. L-Cystine L-Cysteine-lyase (deaminating) (rxn01735_c0), EC 4.4.1.1, 4.2.1.15
   H2O + L-Cystine ⇌ Pyruvate + NH3 + Thiocysteine  (cytosol)
   Genes: KDHFCO_00490 or KDHFCO_09215 or KDHFCO_11355
   KEGG R02408; MetaNetX MNXR96943

5. O4-succinyl-L-homoserine:hydrogen sulfide S-(3-amino-3-carboxypropyl)transferase (rxn05957_c0), EC 2.5.1.48
   H2S + O-Succinyl-L-homoserine ⇌ Succinate + Homocysteine  (cytosol)
   Genes: KDHFCO_00490 or KDHFCO_09215 or KDHFCO_11355
   KEGG R01288; MetaNetX MNXR104382

6. O4-succinyl-L-homoserine:L-selenocysteine Se-(3-amino-3-carboxypropyl)transferase (rxn03383_c0), EC 2.5.1.48
   Selenocysteine + O-Succinylhomoserine ⇌ H+ + Succinate + Selenocystathionine  (cytosol)
   Genes: KDHFCO_00490 or KDHFCO_09215 or KDHFCO_11355

7. O-Succinyl-L-homoserine succinate-lyase (adding cysteine) (rxn15395_c0), EC 2.5.1.48
   L-Cysteine + O-Succinyl-L-homoserine ⇌ H+ + Succinate + (2R)-2-azaniumyl-4-{[(2R)-2-azaniumyl-2-carboxylatoethyl]sulfanyl}butanoate  (cytosol)
   Genes: KDHFCO_00490 or KDHFCO_09215 or KDHFCO_11355

8. L-cystathionine L-homocysteine-lyase (deaminating; pyruvate-forming) (rxn15166_c0), EC 4.4.1.13, 4.4.1.6, 4.4.1.8
   H2O + (2R)-2-azaniumyl-4-{[(2R)-2-azaniumyl-2-carboxylatoethyl]sulfanyl}butanoate → Pyruvate + NH3 + Homocysteine  (cytosol)
   Genes: KDHFCO_00490 or KDHFCO_09215

9. 5-Methyltetrahydrofolate:L-homocysteine S-methyltransferase (rxn00693_c0), EC 2.1.1.13
   Homocysteine + 5-Methyltetrahydrofolate → L-Methionine + Tetrahydrofolate  (cytosol)
   KEGG R00946; MetaNetX MNXR101481

10. 5-Methyltetrahydropteroyltri-L-glutamate:L-homocysteine S-methyltransferase (rxn03052_c0), EC 2.1.1.14
   Homocysteine + 5-Methyltetrahydropteroyltri-L-glutamate → L-Methionine + Tetrahydropteroyltri-L-glutamate  (cytosol)
   Genes: KDHFCO_06390
   KEGG R04405; MetaNetX MNXR101555

11. 5-methyltetrahydropteroyltri-L-glutamate:L-selenohomocysteine Se-methyltransferase (rxn16206_c0), EC 2.1.1.14
   5-Methyltetrahydropteroyltri-L-glutamate + Selenohomocysteine ⇌ Tetrahydropteroyltri-L-glutamate + Selenomethionine  (cytosol)
   Genes: KDHFCO_06390

12. Selenocystathionine L-homocysteine-lyase (deaminating) (rxn03379_c0), EC 4.4.1.13, 4.4.1.6, 4.4.1.8
   H2O + Selenocystathionine → Pyruvate + NH3 + Selenohomocysteine  (cytosol)
   Genes: KDHFCO_00490 or KDHFCO_09215
   KEGG R04941; MetaNetX MNXR104316

13. O-Acetylhomoserine succinate-lyase (adding cysteine) (rxn03382_c0), EC 2.5.1.48
   Selenocysteine + O-Acetylhomoserine ⇌ H+ + Acetate + Selenocystathionine  (cytosol)
   Genes: KDHFCO_00490 or KDHFCO_09215 or KDHFCO_11355

14. O-Acetyl-L-homoserine succinate-lyase (adding cysteine) (rxn02302_c0), EC 2.5.1.48
   O-Acetyl-L-homoserine + L-Cysteine ⇌ H+ + Acetate + Cystathionine  (cytosol)
   Genes: KDHFCO_00490 or KDHFCO_09215 or KDHFCO_11355

15. Cystathionine L-homocysteine-lyase (deaminating) (rxn00950_c0), EC 4.4.1.13, 4.4.1.6, 4.4.1.8
   H2O + Cystathionine → Pyruvate + NH3 + Homocysteine  (cytosol)
   Genes: KDHFCO_00490 or KDHFCO_09215

16. O-phosphorylhomoserine:selenocysteine Se-(3-amino-3-carboxypropyl)transferase (rxn06820_c0), EC 2.5.1.48
   Selenocysteine + O-Phosphorylhomoserine ⇌ Phosphate + H+ + Selenocystathionine  (cytosol)
   Genes: KDHFCO_00490 or KDHFCO_09215 or KDHFCO_11355
   KEGG R04944; MetaNetX MNXR109239

17. O-succinylhomoserine lyase (methanethiol) (rxn09948_c0), EC 2.5.1.48
   MTTL + O-Succinyl-L-homoserine → H+ + L-Methionine + Succinate  (cytosol)
   Genes: KDHFCO_00490 or KDHFCO_09215 or KDHFCO_11355

18. S-Alkyl-L-cysteine alkylthiol-lyase (deaminating) (rxn06282_c0), EC 4.4.1.13, 4.4.1.6, 4.4.1.8
   H2O + H+ + S-Alkyl-L-cysteine → Pyruvate + NH3 + Alkyl thiol  (cytosol)
   Genes: KDHFCO_00490 or KDHFCO_09215
   KEGG R02953; MetaNetX MNXR107849

19. RS-CH2-CH(NH3+)COO- thiol-lyase (deaminating) (rxn06404_c0), EC 4.4.1.13, 4.4.1.6, 4.4.1.8
   H2O + H+ + S-Aryl-L-cysteine → Pyruvate + NH3 + RSH  (cytosol)
   Genes: KDHFCO_00490 or KDHFCO_09215
   KEGG R03528; MetaNetX MNXR108231

20. O-phosphorylhomoserine:selenocysteine Se-(3-amino-3-carboxypropyl)transferase (rxn15500_c0), EC 2.5.1.48
   O-Phospho-L-homoserine + Selenocysteine → Phosphate + Selenocystathionine  (cytosol)
   Genes: KDHFCO_00490 or KDHFCO_09215 or KDHFCO_11355

Genes: KDHFCO_00490, KDHFCO_09215, KDHFCO_11355, KDHFCO_11360, KDHFCO_06390